One subsystem of Path2Models BMID000000141365, a genome-scale metabolic model of Marinomonas posidonica (strain CECT 7376 / NCIMB 14433 / IVIA-Po-181): 1 reaction and 2 genes.
The model assigns no subsystems; reactions are grouped by the KEGG pathway of their KEGG reaction, so a group may be only a fragment of its pathway. Arrows are two-way because the pipeline did not curate directions.

1. dTDPglucose 4,6-hydro-lyase, EC 4.2.1.46
   H2O + dTDP-4-dehydro-6-deoxy-alpha-D-glucose <=> dTDP-alpha-D-glucose  (intracellular)
   Genes: Mar181_0503 or MetaCyc_GI6N_507_MONOMER

Subsystem: Biosynthesis of vancomycin group antibiotics